Cysteine Metabolism in an organism or community that the file does not name
Subsystem of ModelinRefCondition_pre6a (SystemsBioinformatics/cbmpy), a genome-scale metabolic model of an organism or community that the file does not name. It holds 6 reactions.
The model file names no subsystems; reactions are grouped by the subsystem or pathway that their identifiers have in BiGG, VMH, KEGG or MetaCyc, so a group may be only a fragment of its pathway.

reaction | equation | compartment | EC | gene rule | PMID
ADSK: adenylyl-sulfate kinase | ATP + Adenosine 5'-phosphosulfate -> ADP + H+ + 3'-Phosphoadenylyl sulfate | cytosol | 2.7.1.25 | - | -
PAPSR: phosphoadenylyl-sulfate reductase (thioredoxin) | 3'-Phosphoadenylyl sulfate + Reduced thioredoxin -> 2 H+ + Adenosine 3',5'-bisphosphate + Sulfite + Oxidized thioredoxin | cytosol | 1.8.4.8 | - | -
BPNT: 3',5'-bisphosphate nucleotidase | H2O + Adenosine 3',5'-bisphosphate -> Phosphate + AMP | cytosol | 3.1.3.7, 3.1.3.97 | - | -
AMPTASECG: Alanyl aminopeptidase (cys-gly) | Cys-Gly + H2O -> Glycine + L-Cysteine | cytosol | 3.4.11.1, 3.4.11.2, 3.4.11.23 | - | -
CYSTA: cysteine transaminase | 2-Oxoglutarate + L-Cysteine <-> L-Glutamate + Mercaptopyruvate | cytosol | 2.6.1.1, 2.6.1.3 | - | -
CYSS: cysteine synthase | O-Acetyl-L-serine + Hydrogen sulfide -> H+ + Acetate + L-Cysteine | cytosol | 2.5.1.47, 2.5.1.65 | - | -